Pathway: O-Antigen repeat unit biosynthesis - Leptolyngbya sp. O-77
KEGG pathway let00542
Organism: Leptolyngbya sp. O-77 (Prokaryotes > Bacteria > Cyanobacteriota > Leptolyngbya)
Projected from a reference pathway through KEGG orthologs, so not all of it need apply to this organism.
Class: Metabolism > Glycan biosynthesis and metabolism

Genes:
* tagO (O77CONTIG1_01805): putative undecaprenyl-phosphate N-acetylglucosaminyl 1-phosphate transferase [K02851; EC 2.7.8.33, 2.7.8.35]
